Thiamine metabolism in Methanocella conradii (strain DSM 24694 / JCM 17849 / CGMCC 1.5162 / HZ254)
Subsystem of Path2Models BMID000000141674, a genome-scale metabolic model of Methanocella conradii (strain DSM 24694 / JCM 17849 / CGMCC 1.5162 / HZ254). It holds 9 reactions and 7 genes.
The model assigns no subsystems; reactions are grouped by the KEGG pathway of their KEGG reaction, so a group may be only a fragment of its pathway. Arrows are two-way because the pipeline did not curate directions.

- L-cysteine zwitterion + [Enzyme]-cysteine ⇌ L-alanine zwitterion + [Enzyme]-S-sulfanylcysteine in the intracellular. L-cysteine:[ThiI] sulfurtransferase (EC 2.8.1.7), encoded by nifS.
- [Enzyme]-S-sulfanylcysteine + C15813 ⇌ C15814 in the intracellular. R07461, encoded by thiI or thiI.
- H(+) + ADP + 4-methyl-5-(2-phosphonatooxyethyl)thiazole(2-) ⇌ ATP + 5-(2-hydroxyethyl)-4-methylthiazole in the intracellular. ATP:4-methyl-5-(2-hydroxyethyl)-thiazole 2-phosphotransferase (EC 2.7.1.50), encoded by thiM.
- 2-Methyl-4-amino-5-hydroxymethylpyrimidine diphosphate + ADP ⇌ ATP + 4-amino-2-methyl-5-phosphonatomethylpyrimidine(2-) in the intracellular. ATP:4-amino-2-methyl-5-phosphomethylpyrimidine phosphotransferase (EC 2.7.4.7), encoded by thiD.
- H(+) + ADP + 4-amino-2-methyl-5-phosphonatomethylpyrimidine(2-) ⇌ ATP + 4-amino-5-hydroxymethyl-2-methylpyrimidine in the intracellular. ATP:4-amino-5-hydroxymethyl-2-methylpyrimidine 5-phosphotransferase (EC 2.7.1.49), encoded by thiD.
- 4-amino-5-hydroxymethyl-2-methylpyrimidine ⇌ 5-amino-1-(5-phosphonato-D-ribosyl)imidazol-3-ium in the intracellular. R03472, encoded by thiC or thiC.
- H(+) + 2-Methyl-4-amino-5-hydroxymethylpyrimidine diphosphate + 4-methyl-5-(2-phosphonatooxyethyl)thiazole(2-) ⇌ diphosphate(3-) + thiamine(1+) monophosphate(2-) in the intracellular. 2-methyl-4-amino-5-hydroxymethylpyrimidine-diphosphate:4-methyl-5-(2-phosphoethyl)-thiazole 2-methyl-4-aminopyridine-5-methenyltransferase (EC 2.5.1.3), encoded by thiE.
- ATP + thiamine(1+) monophosphate(2-) ⇌ ADP + Thiamine diphosphate in the intracellular. ATP:thiamin-phosphate phosphotransferase (EC 2.7.4.16), encoded by thiL.
- H2O + Thiamine diphosphate ⇌ H(+) + thiamine(1+) monophosphate(2-) + phosphate in the intracellular. Thiamin diphosphate phosphohydrolase (EC 3.6.1.15), encoded by thiL.